One subsystem of AGORA 1.03 Staphylococcus xylosus NJ, a genome-scale metabolic model of Staphylococcus xylosus NJ: 10 reactions and 12 genes.

reaction | equation | compartment | EC | gene rule | PMID
Acetyl Coenzyme A C-Acetyltransferase | 2 Acetyl-CoA ⇌ Acetoacetyl-CoA + CoA | cytosol | 2.3.1.9 | ((g.31520.CDS.1553 or g.31520.CDS.1029 or g.31520.CDS.1105)) or ((g.31520.CDS.1029 or g.31520.CDS.1553)) | -
anthranilate synthase | chorismate + L-glutamine → anthranilate + L-glutamate(1-) + H+ + pyruvate | cytosol | 4.1.3.27 | 1262650.3.peg.2438 or 1262650.3.peg.2439 | -
anthranilate phosphoribosyltransferase | anthranilate + 5-Phospho-alpha-D-ribose 1-diphosphate → Diphosphate + N-(5-Phospho-D-ribosyl)anthranilate | cytosol | 2.4.2.18 | 1262650.3.peg.2440 | -
phosphoribosylanthranilate isomerase | N-(5-Phospho-D-ribosyl)anthranilate ⇌ 1-(2-Carboxyphenylamino)-1-deoxy-D-ribulose 5-phosphate | cytosol | 5.3.1.24 | 1262650.3.peg.2442 | -
indole-3-glycerol-phosphate synthase | 1-(2-Carboxyphenylamino)-1-deoxy-D-ribulose 5-phosphate + H+ → C-(3-Indolyl)-glycerol 3-phosphate + CO2 + H2O | cytosol | 4.1.1.48 | 1262650.3.peg.2441 | -
tryptophan synthase (indoleglycerol phosphate) | C-(3-Indolyl)-glycerol 3-phosphate + L-serine → Glyceraldehyde 3-phosphate + H2O + L-tryptophan | cytosol | 4.2.1.20 | 1262650.3.peg.2443 or 1262650.3.peg.2444 | -
tryptophan transaminase | 2-Oxoglutarate + L-tryptophan ⇌ L-glutamate(1-) + Indolepyruvate | cytosol | 2.6.1.27 | 1262650.3.peg.546 or 1262650.3.peg.1168 | -
tryptophan synthase (indoleglycerol phosphate) | C-(3-Indolyl)-glycerol 3-phosphate → Glyceraldehyde 3-phosphate + Indole | cytosol | 4.1.2.8, 4.2.1.20 | 1262650.3.peg.2443 or 1262650.3.peg.2444 | -
tryptophan synthase (indole) | Indole + L-serine → H2O + L-tryptophan | cytosol | 4.2.1.122, 4.2.1.20 | 1262650.3.peg.2443 or 1262650.3.peg.2444 | -
anthranilate synthase 2 | chorismate + Ammonium → anthranilate + H2O + H+ + pyruvate | cytosol | 4.1.3.27 | 1262650.3.peg.2438 or 1262650.3.peg.2439 | -

Subsystem: Tryptophan metabolism